One subsystem of Model Exported from COBRA Toolbox (ankueken/concordant_complexes), a genome-scale metabolic model of Arabidopsis thaliana: 3 reactions and 3 genes.

1. AMP deaminase, EC 3.5.4.6
   H+, proton + H2O, water + Adenosine 5-phosphate → Ammonia + Inosine 5-phosphate  (cytoplasm)

2. IMP dehydrogenase, EC 1.1.1.205
   H2O, water + NAD+ + Inosine 5-phosphate → NADH + Xanthosine 5-phosphate  (cytoplasm)
   Genes: gp_G@_ONE__G__SEVEN____NINE____FOUR____SEVEN____ZERO__ or gp_G@_ONE__G__ONE____SIX____THREE____FIVE____ZERO__

3. GMP synthase, EC 6.3.5.2
   ATP + H2O, water + Glutamine + Xanthosine 5-phosphate → H+, proton + Diphosphate, Pyrophosphate + Adenosine 5-phosphate + Glutamate + Guanosine 5-phosphate  (cytoplasm)
   Genes: gp_G@_ONE__G__SIX____THREE____SIX____SIX____ZERO__

Subsystem: GMP synthesis